A KEGG organism pathway
Organism: Blochmannia endosymbiont of Polyrhachis (Hedomyrma) turneri 675 (Prokaryotes > Bacteria > Enterobacteria > Blochmanniella)
Genes are placed on KEGG's reference pathway by orthology. The organism may not use every step.

[Reactions]
- Acetyl-CoA => Malonyl-CoA. ATP + Acetyl-CoA + HCO3- <=> ADP + Orthophosphate + Malonyl-CoA (R00742, EC 6.4.1.2). Catalysed by acetyl-CoA carboxylase, biotin carboxylase subunit: accC (BTURN675_266); acetyl-CoA carboxylase carboxyl transferase subunit alpha: accA (BTURN675_270); acetyl-CoA carboxylase carboxyl transferase subunit beta: accD (BTURN675_490); acetyl-CoA carboxylase biotin carboxyl carrier protein: accB (BTURN675_265).
- Succinate <=> Fumarate. Quinone + Succinate <=> Hydroquinone + Fumarate (R02164, EC 1.3.5.1). Catalysed by succinate dehydrogenase flavoprotein subunit: sdhA (BTURN675_322); succinate dehydrogenase iron-sulfur subunit: sdhB (BTURN675_323); succinate dehydrogenase cytochrome b subunit: sdhC (BTURN675_320); succinate dehydrogenase membrane anchor subunit: sdhD (BTURN675_321).
- Fumarate <=> (S)-Malate. (S)-Malate <=> Fumarate + H2O (R01082, EC 4.2.1.2). Catalysed by fumarate hydratase, class II: fumC (BTURN675_364).
- Succinate => Succinyl-CoA. ATP + Succinate + CoA <=> ADP + Orthophosphate + Succinyl-CoA (R00405, EC 6.2.1.5). Catalysed by succinyl-CoA synthetase alpha subunit: sucD (BTURN675_327); succinyl-CoA synthetase beta subunit: sucC (BTURN675_326).
- 2-Oxoglutarate => Isocitrate. Isocitrate + NADP+ <=> 2-Oxoglutarate + CO2 + NADPH + H+ (R00267, EC 1.1.1.42). Catalysed by isocitrate dehydrogenase: icd (BTURN675_294).
- Isocitrate => cis-Aconitate. Isocitrate <=> cis-Aconitate + H2O (R01900, EC 4.2.1.3). Catalysed by aconitate hydratase 2 / 2-methylisocitrate dehydratase: acnB (BTURN675_145).
- cis-Aconitate => Citrate. Citrate <=> cis-Aconitate + H2O (R01325, EC 4.2.1.3). Catalysed by aconitate hydratase 2 / 2-methylisocitrate dehydratase: acnB.
- 10-Formyltetrahydrofolate => 5,10-Methenyltetrahydrofolate. 5,10-Methenyltetrahydrofolate + H2O <=> 10-Formyltetrahydrofolate + H+ (R01655, EC 3.5.4.9). Catalysed by methylenetetrahydrofolate dehydrogenase (NADP+) / methenyltetrahydrofolate cyclohydrolase: folD (BTURN675_297).
- 5,10-Methenyltetrahydrofolate => 5,10-Methylenetetrahydrofolate. 5,10-Methylenetetrahydrofolate + NADP+ <=> 5,10-Methenyltetrahydrofolate + NADPH (R01220, EC 1.5.1.5). Catalysed by methylenetetrahydrofolate dehydrogenase (NADP+) / methenyltetrahydrofolate cyclohydrolase: folD.
- 5,10-Methylenetetrahydrofolate => 5-Methyltetrahydrofolate. 5-Methyltetrahydrofolate + NAD+ <=> 5,10-Methylenetetrahydrofolate + NADH + H+ (R07168, EC 1.5.1.54). Catalysed by methylenetetrahydrofolate reductase (NADH): metF (BTURN675_597).

Name of this pathway: Carbon fixation pathways in prokaryotes - Blochmannia endosymbiont of Polyrhachis (Hedomyrma) turneri 675
KEGG pathway bed00720
Class: Metabolism > Energy metabolism
